NAD biosynthesis from 2-amino-3-carboxymuconate semialdehyde in an organism or community that the file does not name
Subsystem of filtered-Reactions.tbl (DriesClose/Validation-PaRMMoSaHN), a genome-scale metabolic model of an organism or community that the file does not name. It holds 5 reactions and 4 genes.

- ATP + Nicotinamide ribonucleotide <-> PPi + NAD in the cytosol. ATP:nicotinamide-nucleotide adenylyltransferase (EC 2.7.7.18), encoded by HFBJIN_02880.
- H+ + PRPP + Quinolinate -> PPi + CO2 + Nicotinate ribonucleotide in the cytosol. Nicotinate-nucleotide:pyrophosphate phosphoribosyltransferase (carboxylating) (EC 2.4.2.19), encoded by HFBJIN_04425 or HFBJIN_04430.
- ATP + Nicotinate ribonucleotide <-> PPi + Deamido-NAD in the cytosol. ATP:nicotinamide-nucleotide adenylyltransferase (EC 2.7.7.18), encoded by HFBJIN_02880.
- NH3 + ATP + Deamido-NAD -> PPi + 2 H+ + NAD + AMP in the cytosol. deamido-NAD+:ammonia ligase (AMP-forming) (EC 6.3.5.1), encoded by HFBJIN_05665.
- H2O + ATP + L-Glutamine + Deamido-NAD -> PPi + 2 H+ + NAD + L-Glutamate + AMP in the cytosol. Deamido-NAD+:L-glutamine amido-ligase (AMP-forming) (EC 6.3.5.1), encoded by HFBJIN_05665.